Carbon metabolism - Polynucleobacter sp. TUM22923
KEGG pathway polt01200
Organism: Polynucleobacter sp. TUM22923 (Prokaryotes > Bacteria > Betaproteobacteria > Polynucleobacter)
Genes are placed on KEGG's reference pathway by orthology. The organism may not use every step.
Only part of this genome's gene assignments is listed here.
Class: Pathway map

Glycolysis, core module involving three-carbon compounds (module M00002, complete in this genome):
Step 1: Glycerone phosphate <=> D-Glyceraldehyde 3-phosphate. D-Glyceraldehyde 3-phosphate <=> Glycerone phosphate (R01015, EC 5.3.1.1). Catalysed by triosephosphate isomerase (TIM): tpiA (TUM22923_06330).
Step 2: D-Glyceraldehyde 3-phosphate <=> 3-Phospho-D-glyceroyl phosphate. D-Glyceraldehyde 3-phosphate + Orthophosphate + NAD+ <=> 3-Phospho-D-glyceroyl phosphate + NADH + H+ (R01061, EC 1.2.1.12). Catalysed by glyceraldehyde 3-phosphate dehydrogenase (phosphorylating): gap (TUM22923_02240).
Step 3: 3-Phospho-D-glyceroyl phosphate <=> 3-Phospho-D-glycerate. ATP + 3-Phospho-D-glycerate <=> ADP + 3-Phospho-D-glyceroyl phosphate (R01512, EC 2.7.2.3). Catalysed by phosphoglycerate kinase: pgk (TUM22923_15470).
Step 4: 3-Phospho-D-glycerate <=> 2-Phospho-D-glycerate. 2-Phospho-D-glycerate <=> 3-Phospho-D-glycerate (R01518, EC 5.4.2.11). Catalysed by 2,3-bisphosphoglycerate-dependent phosphoglycerate mutase: gpmA (TUM22923_16890); 2,3-bisphosphoglycerate-dependent phosphoglycerate mutase: gpmB (TUM22923_17790).
Step 5: 2-Phospho-D-glycerate <=> Phosphoenolpyruvate. 2-Phospho-D-glycerate <=> Phosphoenolpyruvate + H2O (R00658, EC 4.2.1.11). Catalysed by enolase 1/2/3: eno (TUM22923_08280).
Step 6: Phosphoenolpyruvate => Pyruvate. ATP + Pyruvate <=> ADP + Phosphoenolpyruvate (R00200, EC 2.7.1.40). Catalysed by pyruvate kinase: TUM22923_09550.

Pentose phosphate pathway, non-oxidative phase, fructose-6P => ribose-5P (module M00007, complete in this genome):
Step 1: D-Fructose 6-phosphate + D-Glyceraldehyde 3-phosphate <=> D-Erythrose 4-phosphate + D-Xylulose 5-phosphate (R01067, EC 2.2.1.1). Catalysed by transketolase: TUM22923_18120.
Step 2: D-Erythrose 4-phosphate + D-Fructose 6-phosphate <=> Sedoheptulose 7-phosphate + D-Glyceraldehyde 3-phosphate. Sedoheptulose 7-phosphate + D-Glyceraldehyde 3-phosphate <=> D-Erythrose 4-phosphate + D-Fructose 6-phosphate (R08575, EC 2.2.1.2). Catalysed by transaldolase: tal (TUM22923_09420).
Step 3: Sedoheptulose 7-phosphate + D-Glyceraldehyde 3-phosphate <=> D-Ribose 5-phosphate + D-Xylulose 5-phosphate (R01641, EC 2.2.1.1). Catalysed by transketolase: TUM22923_18120.
Step 4: D-Xylulose 5-phosphate <=> D-Ribulose 5-phosphate. D-Ribulose 5-phosphate <=> D-Xylulose 5-phosphate (R01529, EC 5.1.3.1). Catalysed by ribulose-phosphate 3-epimerase: rpe (TUM22923_01440).
Step 5: D-Ribulose 5-phosphate <=> D-Ribose 5-phosphate. D-Ribose 5-phosphate <=> D-Ribulose 5-phosphate (R01056, EC 5.3.1.6). Catalysed by ribose 5-phosphate isomerase A: rpiA (TUM22923_09410).

Glyoxylate cycle (module M00012, complete in this genome):
Step 1: Acetyl-CoA + Oxaloacetate <=> Citrate. Citrate + CoA <=> Acetyl-CoA + H2O + Oxaloacetate (R00351, EC 2.3.3.1). Catalysed by citrate synthase: gltA (TUM22923_08940).
Step 2: Citrate => cis-Aconitate. Citrate <=> cis-Aconitate + H2O (R01325, EC 4.2.1.3). Catalysed by aconitate hydratase 2 / 2-methylisocitrate dehydratase: acnB (TUM22923_08250).
Step 3: cis-Aconitate => Isocitrate. Isocitrate <=> cis-Aconitate + H2O (R01900, EC 4.2.1.3). Catalysed by aconitate hydratase 2 / 2-methylisocitrate dehydratase: acnB.
Step 4: Isocitrate => Glyoxylate. Isocitrate <=> Succinate + Glyoxylate (R00479, EC 4.1.3.1). Catalysed by isocitrate/methylisocitrate lyase: aceA (TUM22923_11850).
Step 5: Acetyl-CoA + Glyoxylate <=> (S)-Malate. (S)-Malate + CoA <=> Acetyl-CoA + H2O + Glyoxylate (R00472, EC 2.3.3.9). Catalysed by malate synthase: glcB (TUM22923_09620).
Step 6: (S)-Malate <=> Oxaloacetate. (S)-Malate + NAD+ <=> Oxaloacetate + NADH + H+ (R00342, EC 1.1.1.37). Catalysed by malate dehydrogenase: mdH (TUM22923_09010).

Citrate cycle, first carbon oxidation, oxaloacetate => 2-oxoglutarate (module M00010, complete in this genome):
Step 1: Oxaloacetate + Acetyl-CoA <=> Citrate. Reaction R00351 (gltA), as in step 1 of module M00012.
Step 2: Citrate => Isocitrate. Reaction R01325 (acnB), as in step 2 of module M00012. Then: Reaction R01900 (acnB), as in step 3 of module M00012. Alternatively: Citrate <=> Isocitrate (R01324, EC 4.2.1.3). Catalysed by aconitate hydratase 2 / 2-methylisocitrate dehydratase: acnB.
Step 3: Isocitrate => 2-Oxoglutarate. Isocitrate + NADP+ <=> Oxalosuccinate + NADPH + H+ (R01899, EC 1.1.1.42). Catalysed by isocitrate dehydrogenase: icd2 (TUM22923_03310). Then: Oxalosuccinate <=> 2-Oxoglutarate + CO2 (R00268, EC 1.1.1.42). Catalysed by isocitrate dehydrogenase: icd2. Alternatively: Isocitrate + NADP+ <=> 2-Oxoglutarate + CO2 + NADPH + H+ (R00267, EC 1.1.1.42). Catalysed by isocitrate dehydrogenase: icd2.

Reductive pentose phosphate cycle (Calvin cycle) (module M00165, partly present):
Step 1: CO2 + D-Ribulose 1,5-bisphosphate => 3-Phospho-D-glycerate. Reaction R00024.
Step 2: 3-Phospho-D-glycerate <=> 3-Phospho-D-glyceroyl phosphate. Reaction R01512 (pgk), as in step 3 of module M00002.
Step 3: 3-Phospho-D-glyceroyl phosphate <=> D-Glyceraldehyde 3-phosphate. Reaction R01061 (gap), as in step 2 of module M00002.
Step 4: D-Glyceraldehyde 3-phosphate <=> Glycerone phosphate. Reaction R01015 (tpiA), as in step 1 of module M00002.
Step 5: D-Glyceraldehyde 3-phosphate + Glycerone phosphate <=> D-Fructose 1,6-bisphosphate. D-Fructose 1,6-bisphosphate <=> Glycerone phosphate + D-Glyceraldehyde 3-phosphate (R01068, EC 4.1.2.13). Catalysed by fructose-bisphosphate aldolase, class II: cbbA (TUM22923_15450).
Step 6: D-Fructose 1,6-bisphosphate => D-Fructose 6-phosphate. D-Fructose 1,6-bisphosphate + H2O <=> D-Fructose 6-phosphate + Orthophosphate (R00762, EC 3.1.3.11). Catalysed by fructose-1,6-bisphosphatase I: fbp (TUM22923_04490).
Step 7: D-Fructose 6-phosphate + D-Glyceraldehyde 3-phosphate <=> D-Erythrose 4-phosphate + D-Xylulose 5-phosphate. Reaction R01067 (TUM22923_18120), as in step 1 of module M00007.
Step 8: D-Erythrose 4-phosphate + Glycerone phosphate => Sedoheptulose 1,7-bisphosphate. Sedoheptulose 1,7-bisphosphate <=> Glycerone phosphate + D-Erythrose 4-phosphate (R01829, EC 4.1.2.13). Catalysed by fructose-bisphosphate aldolase, class II: cbbA.
Step 9: From the product of step 7: D-Erythrose 4-phosphate + D-Fructose 6-phosphate <=> Sedoheptulose 7-phosphate + D-Glyceraldehyde 3-phosphate. Reaction R08575 (tal), as in step 2 of module M00007.
Step 10: From the product of step 8: Sedoheptulose 1,7-bisphosphate => Sedoheptulose 7-phosphate. Reaction R01845.
Step 11: Sedoheptulose 7-phosphate + D-Glyceraldehyde 3-phosphate <=> D-Ribose 5-phosphate + D-Xylulose 5-phosphate. Reaction R01641 (TUM22923_18120), as in step 3 of module M00007.
Step 12: D-Ribose 5-phosphate <=> D-Ribulose 5-phosphate. Reaction R01056 (rpiA), as in step 5 of module M00007.
Step 13: From the product of step 11: D-Xylulose 5-phosphate <=> D-Ribulose 5-phosphate. Reaction R01529 (rpe), as in step 4 of module M00007.
Step 14: D-Ribulose 5-phosphate => D-Ribulose 1,5-bisphosphate. Reaction R01523.

Citrate cycle (TCA cycle, Krebs cycle) (module M00009, partly present):
Step 1: Acetyl-CoA + Oxaloacetate <=> Citrate. Reaction R00351 (gltA), as in step 1 of module M00012.
Step 2: Citrate => Isocitrate. Reaction R01325 (acnB), as in step 2 of module M00012. Then: Reaction R01900 (acnB), as in step 3 of module M00012. Alternatively: Reaction R01324 (acnB), as in step 2 of module M00010.
Step 3: Isocitrate => 2-Oxoglutarate. Reaction R01899 (icd2), as in step 3 of module M00010. Then: Reaction R00268 (icd2), as in step 3 of module M00010. Alternatively: Reaction R00267 (icd2), as in step 3 of module M00010.
Step 4: 2-Oxoglutarate + Enzyme N6-(lipoyl)lysine => [Dihydrolipoyllysine-residue succinyltransferase] S-succinyldihydrolipoyllysine. 2-Oxoglutarate + Thiamin diphosphate <=> 3-Carboxy-1-hydroxypropyl-ThPP + CO2 (R00621, EC 1.2.4.2). Catalysed by 2-oxoglutarate dehydrogenase E1 component: sucA (TUM22923_07390). Then: 3-Carboxy-1-hydroxypropyl-ThPP + Enzyme N6-(lipoyl)lysine <=> [Dihydrolipoyllysine-residue succinyltransferase] S-succinyldihydrolipoyllysine + Thiamin diphosphate (R03316, EC 1.2.4.2). Catalysed by 2-oxoglutarate dehydrogenase E1 component: sucA. Alternatively: 2-Oxoglutarate + Enzyme N6-(lipoyl)lysine <=> [Dihydrolipoyllysine-residue succinyltransferase] S-succinyldihydrolipoyllysine + CO2 (R01700, EC 1.2.4.2). Catalysed by 2-oxoglutarate dehydrogenase E1 component: sucA.
Step 5: [Dihydrolipoyllysine-residue succinyltransferase] S-succinyldihydrolipoyllysine => Succinyl-CoA + Enzyme N6-(dihydrolipoyl)lysine. Succinyl-CoA + Enzyme N6-(dihydrolipoyl)lysine <=> CoA + [Dihydrolipoyllysine-residue succinyltransferase] S-succinyldihydrolipoyllysine (R02570, EC 2.3.1.61). Catalysed by 2-oxoglutarate dehydrogenase E2 component (dihydrolipoamide succinyltransferase): sucB (TUM22923_07400).
Step 6: Enzyme N6-(dihydrolipoyl)lysine => Enzyme N6-(lipoyl)lysine. Enzyme N6-(dihydrolipoyl)lysine + NAD+ <=> Enzyme N6-(lipoyl)lysine + NADH + H+ (R07618, EC 1.8.1.4). Catalysed by dihydrolipoyl dehydrogenase: odhL (TUM22923_07410), lpdA (TUM22923_09210).
Step 7: Succinyl-CoA <=> Succinate. ATP + Succinate + CoA <=> ADP + Orthophosphate + Succinyl-CoA (R00405, EC 6.2.1.5). Catalysed by succinyl-CoA synthetase alpha subunit: sucD (TUM22923_15730); succinyl-CoA synthetase beta subunit: sucC (TUM22923_15740).
Step 8: Succinate <=> Fumarate. Quinone + Succinate <=> Hydroquinone + Fumarate (R02164, EC 1.3.5.1). Catalysed by succinate dehydrogenase flavoprotein subunit: sdhA_1 (TUM22923_08970); succinate dehydrogenase iron-sulfur subunit: sdhB-1 (TUM22923_08960); succinate dehydrogenase cytochrome b subunit: sdhC (TUM22923_08990); succinate dehydrogenase membrane anchor subunit: sdhD (TUM22923_08980); succinate dehydrogenase flavoprotein subunit: sdhA_2 (TUM22923_11610); succinate dehydrogenase iron-sulfur subunit: frdB (TUM22923_11660); succinate dehydrogenase subunit C: TUM22923_11650.
Step 9: Fumarate <=> (S)-Malate. Reaction R01082.
Step 10: (S)-Malate <=> Oxaloacetate. Reaction R00342 (mdH), as in step 6 of module M00012.

C4-dicarboxylic acid cycle, NADP - malic enzyme type (module M00172, partly present):
Step 1: Phosphoenolpyruvate => Oxaloacetate. Orthophosphate + Oxaloacetate <=> H2O + Phosphoenolpyruvate + CO2 (R00345, EC 4.1.1.31). Catalysed by phosphoenolpyruvate carboxylase: ppc (TUM22923_11520).
Step 2: Oxaloacetate <=> (S)-Malate. Reaction R00343.
Step 3: (S)-Malate <=> Pyruvate + CO2. (S)-Malate + NADP+ <=> Pyruvate + CO2 + NADPH + H+ (R00216, EC 1.1.1.40). Catalysed by malate dehydrogenase (oxaloacetate-decarboxylating)(NADP+): maeB (TUM22923_02200).
Step 4: Pyruvate => Phosphoenolpyruvate. Reaction R00206.

Further reactions:
- Acetyl-CoA => Malonyl-CoA. ATP + Acetyl-CoA + HCO3- <=> ADP + Orthophosphate + Malonyl-CoA (R00742, EC 6.4.1.2). Catalysed by acetyl-CoA carboxylase, biotin carboxylase subunit: accC (TUM22923_02050); acetyl-CoA carboxylase carboxyl transferase subunit alpha: accA (TUM22923_07590); acetyl-CoA carboxylase carboxyl transferase subunit beta: accD (TUM22923_08830); acetyl-CoA carboxylase biotin carboxyl carrier protein: accB (TUM22923_02060).
- Propanoyl-CoA => (S)-Methylmalonyl-CoA. ATP + Propanoyl-CoA + HCO3- <=> ADP + Orthophosphate + (S)-Methylmalonyl-CoA (R01859, EC 6.4.1.3). Catalysed by propionyl-CoA carboxylase alpha subunit: pccA (TUM22923_07970); propionyl-CoA carboxylase beta subunit: TUM22923_07960.
- alpha-D-Glucose 6-phosphate <=> D-Fructose 6-phosphate (R13199, EC 5.3.1.9). Catalysed by glucose-6-phosphate isomerase: pgi (TUM22923_05930).
- Glycine => L-Serine. 5,10-Methylenetetrahydrofolate + Glycine + H2O <=> Tetrahydrofolate + L-Serine (R00945, EC 2.1.2.1). Catalysed by glycine hydroxymethyltransferase: glyA1 (TUM22923_02840).
- Glycine => Ammonia. Glycine + Tetrahydrofolate + NAD+ <=> 5,10-Methylenetetrahydrofolate + Ammonia + CO2 + NADH + H+ (R01221, EC 1.4.1.27). Catalysed by dihydrolipoyl dehydrogenase: odhL, lpdA; glycine cleavage system H protein: gcvH2 (TUM22923_00270).
- Acetate => Acetyl-CoA. ATP + Acetate + CoA <=> AMP + Diphosphate + Acetyl-CoA (R00235, EC 6.2.1.1). Catalysed by acetyl-CoA synthetase: acsA (TUM22923_05710).
- 10-Formyltetrahydrofolate => 5,10-Methenyltetrahydrofolate. 5,10-Methenyltetrahydrofolate + H2O <=> 10-Formyltetrahydrofolate + H+ (R01655, EC 3.5.4.9). Catalysed by methylenetetrahydrofolate dehydrogenase (NADP+) / methenyltetrahydrofolate cyclohydrolase: folD (TUM22923_09270).
- 5,10-Methenyltetrahydrofolate => 5,10-Methylenetetrahydrofolate. 5,10-Methylenetetrahydrofolate + NADP+ <=> 5,10-Methenyltetrahydrofolate + NADPH (R01220, EC 1.5.1.5). Catalysed by methylenetetrahydrofolate dehydrogenase (NADP+) / methenyltetrahydrofolate cyclohydrolase: folD.
- 5,10-Methylenetetrahydrofolate => 5-Methyltetrahydrofolate. 5-Methyltetrahydrofolate + NAD+ <=> 5,10-Methylenetetrahydrofolate + NADH + H+ (R07168, EC 1.5.1.54). Catalysed by methylenetetrahydrofolate reductase (NADH): metF (TUM22923_17420).
- 3-Oxopropanoate => Acetyl-CoA. 3-Oxopropanoate + CoA + NAD+ <=> Acetyl-CoA + CO2 + NADH + H+ (R00705, EC 1.2.1.18, 1.2.1.27). Catalysed by malonate-semialdehyde dehydrogenase (acetylating) / methylmalonate-semialdehyde dehydrogenase: mmsA (TUM22923_06550).
- 3-Oxopropanoate => Acetyl-CoA. 3-Oxopropanoate + CoA + NADP+ <=> Acetyl-CoA + CO2 + NADPH + H+ (R00706, EC 1.2.1.18). Catalysed by malonate-semialdehyde dehydrogenase (acetylating) / methylmalonate-semialdehyde dehydrogenase: mmsA.
- Dihydrolipoylprotein => Lipoylprotein. Dihydrolipoylprotein + NAD+ <=> Lipoylprotein + NADH + H+ (R03815, EC 1.8.1.4). Catalysed by dihydrolipoyl dehydrogenase: odhL, lpdA.
- 3-Phosphonooxypyruvate => O-Phospho-L-serine. O-Phospho-L-serine + 2-Oxoglutarate <=> 3-Phosphonooxypyruvate + L-Glutamate (R04173, EC 2.6.1.52). Catalysed by phosphoserine aminotransferase: serC-1 (TUM22923_12880).
- L-Serine => O-Acetyl-L-serine. L-Serine + Acetyl-CoA <=> O-Acetyl-L-serine + CoA (R00586, EC 2.3.1.30). Catalysed by serine O-acetyltransferase: cysE (TUM22923_07510).
- D-Ribose 5-phosphate <=> 5-Phospho-alpha-D-ribose 1-diphosphate. ATP + D-Ribose 5-phosphate <=> AMP + 5-Phospho-alpha-D-ribose 1-diphosphate (R01049, EC 2.7.6.1). Catalysed by ribose-phosphate pyrophosphokinase: prsA (TUM22923_16600).
- (Z)-But-2-ene-1,2,3-tricarboxylate <=> (2S,3R)-3-Hydroxybutane-1,2,3-tricarboxylate. (2S,3R)-3-Hydroxybutane-1,2,3-tricarboxylate <=> (Z)-But-2-ene-1,2,3-tricarboxylate + H2O (R04425, EC 4.2.1.99). Catalysed by aconitate hydratase 2 / 2-methylisocitrate dehydratase: acnB.
- Pyruvate => Acetyl-CoA. Pyruvate + CoA + NAD+ <=> Acetyl-CoA + CO2 + NADH + H+ (R00209, EC 1.2.1.104). Catalysed by pyruvate dehydrogenase E1 component: pdhA (TUM22923_09230); dihydrolipoyl dehydrogenase: odhL, lpdA; pyruvate dehydrogenase E2 component (dihydrolipoyllysine-residue acetyltransferase): pdhB (TUM22923_09220).
- (S)-3-Hydroxybutanoyl-CoA <=> Acetoacetyl-CoA. (S)-3-Hydroxybutanoyl-CoA + NADP+ <=> Acetoacetyl-CoA + NADPH + H+ (R01976, EC 1.1.1.157). Catalysed by 3-hydroxybutyryl-CoA dehydrogenase: hbdA (TUM22923_09070).
- 2-Oxoglutarate => Succinyl-CoA. 2-Oxoglutarate + CoA + NAD+ <=> Succinyl-CoA + CO2 + NADH + H+ (R08549, EC 1.2.1.105). Catalysed by 2-oxoglutarate dehydrogenase E1 component: sucA; dihydrolipoyl dehydrogenase: odhL, lpdA; 2-oxoglutarate dehydrogenase E2 component (dihydrolipoamide succinyltransferase): sucB.
- alpha-D-Glucose 6-phosphate <=> beta-D-Fructose 6-phosphate (R02740, EC 5.3.1.9). Catalysed by glucose-6-phosphate isomerase: pgi.
- L-Serine => Ammonia + Pyruvate. L-Serine <=> Pyruvate + Ammonia (R00220, EC 4.3.1.19). Catalysed by threonine dehydratase: ilvA (TUM22923_16400).
- Formate => CO2. Formate + NAD+ <=> H+ + CO2 + NADH (R00519, EC 1.17.1.9). Catalysed by formate dehydrogenase major subunit: fdhA (TUM22923_10700); formate dehydrogenase iron-sulfur subunit: fdhB (TUM22923_10690); formate dehydrogenase subunit gamma: fdhC (TUM22923_10660).
- D-Glucono-1,5-lactone => D-Gluconic acid. D-Glucono-1,5-lactone + H2O <=> D-Gluconic acid (R01519, EC 3.1.1.17). Catalysed by gluconolactonase: TUM22923_05090.

Modules complete in this genome:
- Citrate cycle, first carbon oxidation, oxaloacetate => 2-oxoglutarate (M00010)
- Citrate cycle, second carbon oxidation, 2-oxoglutarate => oxaloacetate (M00011)
- Glyoxylate cycle (M00012)
- Glycolysis, core module involving three-carbon compounds (M00002)
- PRPP biosynthesis, ribose-5P => PRPP (M00005)
- Pentose phosphate pathway, non-oxidative phase, fructose-6P => ribose-5P (M00007)
- CAM (Crassulacean acid metabolism), dark (M00168)
- Pyruvate oxidation, pyruvate => acetyl-CoA (M00307)
